Fructose and mannose metabolism in Salmonella enterica subsp enterica serovar Newport str CVM 19593
Subsystem of AGORA2 Salmonella enterica subsp enterica serovar Newport str CVM 19593, a genome-scale metabolic model of Salmonella enterica subsp enterica serovar Newport str CVM 19593, version 2.01. It holds 31 reactions and 61 genes.

reaction | equation | compartment | EC | gene rule | PMID
AMPGPH: alpha-D-mannosyl-3-phosphoglycerate phosphohydrolase | 2-(alpha-D-Mannosyl)-3-phosphoglycerate + H2O <=> H+ + 2(alpha-D-Mannosyl)-D-glycerate + phosphate | cytosol | - | WP_001670695.1 | -
DF2PP: D-Fructose 2-phosphate phosphatase | beta-D-Fructose 2-phosphate + H2O <=> D-Fructose + H+ + phosphate | cytosol | - | WP_000840121.1 | -
HEX7: Hexokinase (D-Fructose:ATP) | ATP + D-Fructose => ADP + D-Fructose 6-phosphate + H+ | cytosol | 2.7.1.1, 2.7.1.4 | SEEN593_RS35745 or WP_001219276.1 | -
ADP1P: ADP:D-fructose-6-phosphate 1-phosphotransferase | ADP + D-Fructose 6-phosphate <=> AMP + D-Fructose 1,6-bisphosphate + H+ | cytosol | - | WP_001520529.1 or SEEN593_RS32400 or WP_000350272.1 or SEEN593_RS25395 or WP_000844728.1 | -
M1PD: mannitol-1-phosphate 5-dehydrogenase | D-Mannitol 1-phosphate + NAD+ <=> D-Fructose 6-phosphate + H+ + NADH | cytosol | 1.1.1.17 | (SEEN593_RS27985 or WP_000645391.1) or (SEEN593_RS27985 or WP_000645391.1) | -
MAN6PI: Mannose-6-Phosphate Isomerase | D-Mannose 6-phosphate <=> D-Fructose 6-phosphate | cytosol | 5.3.1.8 | SEEN593_RS35760 or SEEN593_RS30335 or WP_001170623.1 or SEEN593_RS30075 or SEEN593_RS30450 | -
SBTPD: sorbitol-6-phosphate dehydrogenase | NAD+ + D-Sorbitol 6-phosphate <=> D-Fructose 6-phosphate + H+ + NADH | cytosol | 1.1.1.140 | SEEN593_RS25235 or SEEN593_RS25235 | -
KHK: Ketohexokinase | ATP + D-Fructose => ADP + D-Fructose 1-phosphate + H+ | cytosol | 2.7.1.3 | SEEN593_RS45110 | -
FBA2: D-Fructose 1-Phosphate D-Glyceraldehyde-3-Phosphate-Lyase | D-Fructose 1-phosphate <=> Dihydroxyacetone phosphate + D-Glyceraldehyde | cytosol | 4.1.2.13 | SEEN593_RS42240 | -
FCLPA: L-fuculose 1-phosphate aldolase | L-Fuculose 1-phosphate <=> Dihydroxyacetone phosphate + (S)-lactaldehyde | cytosol | 4.1.2.17 | SEEN593_RS42715 or SEEN593_RS41310 | -
RMPA: Rhamnulose-1-phosphate aldolase | L-Rhamnulose 1-phosphate <=> Dihydroxyacetone phosphate + (S)-lactaldehyde | cytosol | 4.1.2.19 | WP_001179685.1 or SEEN593_RS35630 | -
TRIOK: Triokinase | ATP + D-Glyceraldehyde => ADP + Glyceraldehyde 3-phosphate + H+ | cytosol | 2.7.1.28 | SEEN593_RS42790 or WP_000706475.1 or WP_000706331.1 or WP_000706377.1 or SEEN593_RS42920 or SEEN593_RS31980 | -
XYLI2: xylose isomerase | D-glucose <=> D-Fructose | cytosol | 5.3.1.5 | (SEEN593_RS27865 or WP_001149561.1) or (SEEN593_RS34200 or WP_000790036.1) | -
ETLPT: ATP:erythritol 4-phosphotransferase | ATP + Erythritol <=> ADP + D-Erythritol 4-phosphate | cytosol | - | WP_000136809.1 or SEEN593_RS35835 | -
FBP26: Fructose-2, 6-Bisphosphate 2-Phosphatase | beta-D-fructofuranose 2,6-bisphosphate(4-) + H2O => D-Fructose 6-phosphate + phosphate | cytosol | 3.1.3.46 | SEEN593_RS35930 or SEEN593_RS32130 or SEEN593_RS25910 | -
FCI: L-fucose isomerase | L-fucose <=> L-fuculose | cytosol | 5.3.1.25 | WP_000724126.1 or SEEN593_RS42705 | -
FCLK: L-fuculokinase | ATP + L-fuculose => ADP + L-Fuculose 1-phosphate + H+ | cytosol | 2.7.1.51 | SEEN593_RS42700 or WP_001670246.1 | -
FK: Fucokinase | ATP + L-fucose => ADP + L-Fucose 1-phosphate + H+ | cytosol | 2.7.1.52 | WP_000091249.1 or SEEN593_RS33825 | -
MAN1PT: mannose-1-phosphate guanylyltransferase | GTP + H+ + D-Mannose 1-phosphate => GDP-alpha-D-mannose(2-) + Diphosphate | cytosol | 2.7.7.13 | WP_000040079.1 or WP_000040079.1 | -
GMAND: GDP-D-Mannose Dehydratase | GDP-alpha-D-mannose(2-) => GDP-4-dehydro-6-deoxy-alpha-D-mannose(2-) + H2O | cytosol | 4.2.1.47 | WP_000048160.1 or SEEN593_RS30315 | -
GFUCS: GDP-L-Fucose Synthase | GDP-4-dehydro-6-deoxy-alpha-D-mannose(2-) + H+ + NADPH => GDP-L-fucose(2-) + NADP+ | cytosol | 1.1.1.271 | SEEN593_RS30320 | -
MAN1PT2: Mannose-1-Phosphate Guanylyltransferase (GDP) | GDP + H+ + D-Mannose 1-phosphate => GDP-alpha-D-mannose(2-) + phosphate | cytosol | 2.7.7.22 | (SEEN593_RS30335 or SEEN593_RS30450) or (SEEN593_RS30450 or SEEN593_RS30335) | -
MANA4: Alpha-galactosidase (EC 3.2.1.22) | H2O + mannotriose (beta-1,4) <=> D-Galactose + Melibiose | cytosol | 3.2.1.22 | SEEN593_RS34565 | -
MNLOR: mannitol:NAD+ 1-oxidoreductase | D-Mannitol + NAD+ <=> H+ + D-Mannose + NADH | cytosol | - | WP_000965540.1 | -
HEX4: Hexokinase (D-Mannose:ATP) | ATP + D-Mannose => ADP + H+ + D-Mannose 6-phosphate | cytosol | 2.7.1.1, 2.7.1.7 | - | -
PMANM: Phosphomannomutase | D-Mannose 1-phosphate <=> D-Mannose 6-phosphate | cytosol | 5.4.2.8 | SEEN593_RS30340 or SEEN593_RS30455 or WP_000790545.1 | -
RMI: L-rhamnose isomerase | L-Rhamnose <=> L-Rhamnulose | cytosol | 5.3.1.14 | (WP_000211454.1 or SEEN593_RS35635) or (SEEN593_RS35635 or WP_000211454.1) | -
RMK: rhamnulokinase | ATP + L-Rhamnulose => ADP + H+ + L-Rhamnulose 1-phosphate | cytosol | 2.7.1.5 | SEEN593_RS35640 or WP_000143957.1 | -
SBTD_D2: D-Sorbitol Dehydrogenase (D-Fructose Producing) | NAD+ + D-glucitol => D-Fructose + H+ + NADH | cytosol | 1.1.1.14, 1.1.1.15 | - | -
SCALDOR: salicylaldehyde:NAD+ oxidoreductase | H2O + NAD+ + Salicylaldehyde <=> 2 H+ + NADH + Salicylic acid, o-Hydroxybenzoic acid | cytosol | - | SEEN593_RS27280 or WP_000799940.1 or WP_001289141.1 | -
SRBL1PR: L-sorbose 1-phosphate reductase | NADPH + L-Sorbose 1-phosphate <=> NADP+ + D-Sorbitol 6-phosphate | cytosol | 1.1.1.- | WP_000853169.1 | -